One subsystem of KBase model GCF_000750535.1, a genome-scale metabolic model of Weissella ceti: 7 reactions and 1 gene.
The model file names no subsystems; reactions are grouped by the subsystem or pathway that their identifiers have in BiGG, VMH, KEGG or MetaCyc, so a group may be only a fragment of its pathway.

1. acetyl-CoA:propanoyl-CoA 2-C-acetyltransferase, EC 2.3.1.16, 2.3.1.9
   Acetyl-CoA + Propionyl-CoA <=> CoA + 2-Methylacetoacetyl-CoA  (cytosol)
   Genes: WS105_RS03755

2. (2S,3S)-3-hydroxy-2-methylbutanoyl-CoA:NAD+ oxidoreductase, EC 1.1.1.178, 1.1.1.35
   NADH + H+ + 2-Methylacetoacetyl-CoA => NAD + 2-methyl-3-hydroxy-butyryl-CoA  (cytosol)

3. (2S,3S)-3-Hydroxy-2-methylbutanoyl-CoA hydro-liase, EC 4.2.1.17
   2-methyl-3-hydroxy-butyryl-CoA => H2O + Tiglyl-CoA  (cytosol)

4. (S)-3-Hydroxy-3-methylglutaryl-CoA hydro-lyase (trans-3-methylglutaconyl-CoA-forming), EC 4.2.1.18
   HMG-CoA => H2O + 3-Methylglutaconyl-CoA  (cytosol)

5. 3-Methylcrotonoyl-CoA:carbon-dioxide ligase (ADP-forming), EC 6.4.1.4
   ADP + Phosphate + H+ + 3-Methylglutaconyl-CoA => ATP + H2CO3 + Dimethylacryloyl-CoA  (cytosol)

6. L-leucine:NAD+ oxidoreductase(deaminating), EC 1.4.1.9
   NADH + NH3 + H+ + 4MOP => H2O + NAD + L-Leucine  (cytosol)

7. L-Valine:NAD+ oxidoreductase(deaminating), EC 1.4.1.-, 1.4.1.23, 1.4.1.9
   NADH + NH3 + H+ + 3-Methyl-2-oxobutanoate => H2O + NAD + L-Valine  (cytosol)

Subsystem: Valine, leucine and isoleucine degradation